702439.159 (emmamglass/Bacterial_Pathogens_GENRE_Database): Exchange and demand reactions
Organism: Prevotella nigrescens F0103
44 reactions.

Boundary reactions, extracellular, both ways: Co3+; fe3; L-Leucine; TPP; Tetrathionate; Manganese(IV) oxide; Cl-; Mg; Na+; K+; Squalene 2,3-oxide; Ca2+; Dethiobiotin; 3MOP; 4MOP; H+; methymenaquinol 7; mql7; H2O; Sulfite; L-Alanine; L-Arginine; L-Asparagine; L-Aspartate; L-Cysteine; L-Glutamine; L-Glutamate; Glycine; L-Histidine; L-Isoleucine; L-Lysine; L-Methionine; L-Phenylalanine; L-Proline; L-Serine; L-Threonine; L-Tryptophan; L-Tyrosine; L-Valine; D-Glucose; Co2+; Mn2+; Fe2+.
Boundary reactions, cytosol, leaves the system: Biomass.